One subsystem of HB (cumbof/muODE), a genome-scale metabolic model of an organism or community that the file does not name: 7 reactions and 2 genes.

- 2-Oxoglutarate + L-Aspartate <-> L-Glutamate + Oxaloacetate in the cytosol. L-Aspartate:2-oxoglutarate aminotransferase (EC 2.6.1.1, 2.6.1.57, 2.6.1.27), encoded by DS996843_1_130 or DS996848_1_51.
- 2-Oxoglutarate + L-Phenylalanine <-> L-Glutamate + Phenylpyruvate in the cytosol. L-Phenylalanine:2-oxoglutarate aminotransferase (EC 2.6.1.1, 2.6.1.57, 2.6.1.27), encoded by DS996843_1_130 or DS996848_1_51.
- 2-Oxoglutarate + L-Tyrosine <-> L-Glutamate + p-hydroxyphenylpyruvate in the cytosol. L-Tyrosine:2-oxoglutarate aminotransferase (EC 2.6.1.1, 2.6.1.57, 2.6.1.27), encoded by DS996843_1_130 or DS996848_1_51.
- 2-Oxoglutarate + L-Cysteine <-> L-Glutamate + Mercaptopyruvate in the cytosol. L-Cysteine:2-oxoglutarate aminotransferase (EC 2.6.1.1, 2.6.1.57, 2.6.1.27), encoded by DS996843_1_130 or DS996848_1_51.
- 2-Oxoglutarate + L-Cysteate <-> L-Glutamate + 3-Sulfopyruvate in the cytosol. L-Cysteate:2-oxoglutarate aminotransferase (EC 2.6.1.1, 2.6.1.57, 2.6.1.27), encoded by DS996843_1_130 or DS996848_1_51.
- 2-Oxoglutarate + 3-Sulfinoalanine <-> L-Glutamate + 3-Sulfinopyruvate in the cytosol. 3-Sulfino-L-alanine:2-oxoglutarate aminotransferase (EC 2.6.1.1, 2.6.1.57, 2.6.1.27), encoded by DS996843_1_130 or DS996848_1_51.
- 2-Oxoglutarate + (2S,4R)-2-amino-4-hydroxypentanedioate <-> L-Glutamate + (2R)-2-hydroxy-4-oxopentanedioate in the cytosol. L-erythro-4-Hydroxyglutamate:2-oxoglutarate aminotransferase (EC 2.6.1.1, 2.6.1.57, 2.6.1.27), encoded by DS996843_1_130 or DS996848_1_51.

Genes: DS996843_1_130, DS996848_1_51

Subsystem: (R)-cysteate degradation